Organism: Shewanella denitrificans (strain OS217 / ATCC BAA-1090 / DSM 15013)
Category: Metabolite Pathway / Metabolic
Propagated by homology from SMP0631154

Description:
Phospholipids are membrane components in E. coli. The major phospholipids of E. coli are phosphatidylethanolamine, phosphatidylglycerol, and cardiolipin. All phospholipids contain sn-glycerol-3-phosphate esterified with fatty acids at the sn-1 and sn-2 positions. The reaction starts from a glycerone phosphate (dihydroxyacetone phosphate) produced in glycolysis. The glycerone phosphate is transformed into an sn-glycerol 3-phosphate (glycerol 3 phosphate) by NADPH-driven glycerol-3-phosphate dehydrogenase. sn-Glycerol 3-phosphate is transformed to a 1-acyl-sn-glycerol 3-phosphate (lysophosphatidic acid). This can be achieved by an sn-glycerol-3-phosphate acyltransferase that interacts either with a long-chain acyl-CoA or with an acyl-[acp]. The 1-acyl-sn-glycerol 3-phosphate is transformed into a 1,2-diacyl-sn-glycerol 3-phosphate (phosphatidic acid) through a 1-acylglycerol-3-phosphate O-acyltransferase. This compound is then converted into a CPD-diacylglycerol through a CTP phosphatidate cytididyltransferase. CPD-diacylglycerol can be transformed either into an L-1-phosphatidylserine or an L-1-phosphatidylglycerol-phosphate through a phosphatidylserine synthase or a phosphatidylglycerophosphate synthase, respectively. The L-1-phosphatidylserine transforms into L-1-phosphatidylethanolamine through a phosphatidylserine decarboxylase. On the other hand, L-1-phosphatidylglycerol-phosphate gets transformed into an L-1-phosphatidyl-glycerol through a phosphatidylglycerophosphatase. These 2 products combine to produce a cardiolipin and an ethanolamine. The L-1 phosphatidyl-glycerol can also interact with cardiolipin synthase resulting in a glycerol and a cardiolipin.

Pathway: Cardiolipin Biosynthesis CL(17:0/14:0/17:0/14:0) (SMP0676690)